v1 (niazchebuet/mazie_CH): Primary bile acid biosynthesis
Organism: Zea mays
33 reactions and 5 genes.
The model file names no subsystems; reactions are grouped by the subsystem or pathway that their identifiers have in BiGG, VMH, KEGG or MetaCyc, so a group may be only a fragment of its pathway.

reaction | equation | compartment | EC | gene rule | PMID
Cholesterol,NADPH oxygen oxidoreductase (7alpha-hydroxylating) | H+ + NADPH + Oxygen + Cholesterol <-> H2O + NADP + 7Alpha-Hydroxycholesterol |  Bundle sheath mitochondria | - | LOC100274274 [GRMZM2G140817] | -
Cholesterol,NADPH oxygen oxidoreductase (7alpha-hydroxylating) | H+ + NADPH + Oxygen + Cholesterol <-> H2O + NADP + 7Alpha-Hydroxycholesterol |  Bundle sheath plastid | - | LOC100274274 [GRMZM2G140817] | -
Cholesterol,NADPH oxygen oxidoreductase (7alpha-hydroxylating) | H+ + Oxygen + NADPH + Cholesterol <-> NADP + H2O + 7Alpha-Hydroxycholesterol |  Bundle Sheath Peroxisome | - | LOC100274274 [GRMZM2G140817] | -
Cholesterol,NADPH oxygen oxidoreductase (7alpha-hydroxylating) | H+ + NADPH + Oxygen + Cholesterol <-> H2O + NADP + 7Alpha-Hydroxycholesterol |  Mesophyll mitochondria | - | LOC100274274 [GRMZM2G140817] | -
Cholesterol,NADPH oxygen oxidoreductase (7alpha-hydroxylating) | H+ + NADPH + Oxygen + Cholesterol <-> H2O + NADP + 7Alpha-Hydroxycholesterol |  Mesophyll plastid | - | LOC100274274 [GRMZM2G140817] | -
3alpha,7alpha,12alpha-trihydroxy-5beta-cholanoyl-CoA propanoyl-CoA C-acyltransferase|choloyl-CoA propanoyl-CoA C-acyltransferase | CoA + 3Alpha,7Alpha,12Alpha-Trihydroxy-5Beta-24-Oxocholestanoyl-CoA -> Propanoyl-CoA + Choloyl-CoA |  Bundle Sheath Peroxisome | - | GRMZM2G062029 | -
Propanoyl-CoA acetyl-CoA C-acyltransferase|3alpha,7alpha-dihydroxy-5beta-cholanoyl-CoA propanoyl-CoA |C-acyltransferase | Propanoyl-CoA + Chenodeoxycholoyl-CoA -> CoA + 3Alpha,7Alpha-Dihydroxy-5Beta-24-Oxocholestanoyl-CoA |  Bundle Sheath Peroxisome | - | GRMZM2G062029 | -
3alpha,7alpha,24-trihydroxy-5beta-cholestanoyl-CoA NAD+ oxidoreductase | NAD + 3Alpha,7Alpha,24-Trihydroxy-5Beta-Cholestanoyl-CoA <-> H+ + NADH + 3Alpha,7Alpha-Dihydroxy-5Beta-24-Oxocholestanoyl-CoA |  Bundle Sheath Peroxisome | - | LOC100285945 [GRMZM2G132903] | -
3alpha,7alpha,24-trihydroxy-5beta-cholestanoyl-CoA hydro-lyase [3alpha,7alpha-dihydroxy-5beta-cholest-24-enoyl-CoA-forming] | H2O + 3Alpha,7Alpha-Dihydroxy-5Beta-Cholest-24-Enoyl-CoA <-> 3Alpha,7Alpha,24-Trihydroxy-5Beta-Cholestanoyl-CoA |  Bundle sheath mitochondria | - | LOC100272552 [GRMZM2G158629] | -
3alpha,7alpha,24-trihydroxy-5beta-cholestanoyl-CoA hydro-lyase [3alpha,7alpha-dihydroxy-5beta-cholest-24-enoyl-CoA-forming] | H2O + 3Alpha,7Alpha-Dihydroxy-5Beta-Cholest-24-Enoyl-CoA <-> 3Alpha,7Alpha,24-Trihydroxy-5Beta-Cholestanoyl-CoA |  Bundle sheath plastid | - | LOC100272552 [GRMZM2G158629] | -
3alpha,7alpha,24-trihydroxy-5beta-cholestanoyl-CoA hydro-lyase [3alpha,7alpha-dihydroxy-5beta-cholest-24-enoyl-CoA-forming] | H2O + 3Alpha,7Alpha-Dihydroxy-5Beta-Cholest-24-Enoyl-CoA <-> 3Alpha,7Alpha,24-Trihydroxy-5Beta-Cholestanoyl-CoA |  Bundle Sheath Peroxisome | - | LOC100272552 [GRMZM2G158629] | -
3alpha,7alpha,24-trihydroxy-5beta-cholestanoyl-CoA hydro-lyase [3alpha,7alpha-dihydroxy-5beta-cholest-24-enoyl-CoA-forming] | H2O + 3Alpha,7Alpha-Dihydroxy-5Beta-Cholest-24-Enoyl-CoA <-> 3Alpha,7Alpha,24-Trihydroxy-5Beta-Cholestanoyl-CoA |  Mesophyll mitochondria | - | LOC100272552 [GRMZM2G158629] | -
3alpha,7alpha,24-trihydroxy-5beta-cholestanoyl-CoA hydro-lyase [3alpha,7alpha-dihydroxy-5beta-cholest-24-enoyl-CoA-forming] | H2O + 3Alpha,7Alpha-Dihydroxy-5Beta-Cholest-24-Enoyl-CoA <-> 3Alpha,7Alpha,24-Trihydroxy-5Beta-Cholestanoyl-CoA |  Mesophyll plastid | - | LOC100272552 [GRMZM2G158629] | -
3alpha,7alpha-Dihydroxy-5beta-cholestane NAD+ oxidoreductase (B-specific) | NAD + 3Alpha,7Alpha-Dihydroxy-5Beta-Cholestane <-> H+ + NADH + 7Alpha-Hydroxy-5Beta-Cholestan-3-One |  Bundle sheath mitochondria | - | LOC103630432 [GRMZM2G059285] | -
7alpha-Hydroxy-5beta-cholestan-3-one NADP+ delta4-oxidoreductase | NADP + 7Alpha-Hydroxy-5Beta-Cholestan-3-One <-> H+ + NADPH + 7Alpha-Hydroxycholest-4-En-3-One |  Bundle sheath mitochondria | - | LOC103630432 [GRMZM2G059285] | -
3alpha,7alpha-Dihydroxy-5beta-cholestane NAD+ oxidoreductase (B-specific) | NAD + 3Alpha,7Alpha-Dihydroxy-5Beta-Cholestane <-> H+ + NADH + 7Alpha-Hydroxy-5Beta-Cholestan-3-One |  Bundle sheath plastid | - | LOC103630432 [GRMZM2G059285] | -
7alpha-Hydroxy-5beta-cholestan-3-one NADP+ delta4-oxidoreductase | NADP + 7Alpha-Hydroxy-5Beta-Cholestan-3-One <-> H+ + NADPH + 7Alpha-Hydroxycholest-4-En-3-One |  Bundle sheath plastid | - | LOC103630432 [GRMZM2G059285] | -
3alpha,7alpha-Dihydroxy-5beta-cholestane NAD+ oxidoreductase (B-specific) | NAD + 3Alpha,7Alpha-Dihydroxy-5Beta-Cholestane <-> H+ + NADH + 7Alpha-Hydroxy-5Beta-Cholestan-3-One |  Bundle Sheath Peroxisome | - | LOC103630432 [GRMZM2G059285] | -
7alpha-Hydroxy-5beta-cholestan-3-one NADP+ delta4-oxidoreductase | NADP + 7Alpha-Hydroxy-5Beta-Cholestan-3-One <-> H+ + NADPH + 7Alpha-Hydroxycholest-4-En-3-One |  Bundle Sheath Peroxisome | - | LOC103630432 [GRMZM2G059285] | -
3alpha,7alpha-Dihydroxy-5beta-cholestane NAD+ oxidoreductase (B-specific) | NAD + 3Alpha,7Alpha-Dihydroxy-5Beta-Cholestane <-> H+ + NADH + 7Alpha-Hydroxy-5Beta-Cholestan-3-One |  Mesophyll mitochondria | - | LOC103630432 [GRMZM2G059285] | -
7alpha-Hydroxy-5beta-cholestan-3-one NADP+ delta4-oxidoreductase | NADP + 7Alpha-Hydroxy-5Beta-Cholestan-3-One <-> H+ + NADPH + 7Alpha-Hydroxycholest-4-En-3-One |  Mesophyll mitochondria | - | LOC103630432 [GRMZM2G059285] | -
3alpha,7alpha-Dihydroxy-5beta-cholestane NAD+ oxidoreductase (B-specific) | NAD + 3Alpha,7Alpha-Dihydroxy-5Beta-Cholestane <-> NADH + H+ + 7Alpha-Hydroxy-5Beta-Cholestan-3-One |  Mesophyll plastid | - | LOC103630432 [GRMZM2G059285] | -
7alpha-Hydroxy-5beta-cholestan-3-one NADP+ delta4-oxidoreductase | NADP + 7Alpha-Hydroxy-5Beta-Cholestan-3-One <-> H+ + NADPH + 7Alpha-Hydroxycholest-4-En-3-One |  Mesophyll plastid | - | LOC103630432 [GRMZM2G059285] | -
3alpha,7alpha,12alpha-Trihydroxy-5beta-cholestane NAD+ oxidoreductase (B-specific) | NAD + 3Alpha,7Alpha,12Alpha-Trihydroxy-5Beta-Cholestane <-> H+ + NADH + 7Alpha,12Alpha-Dihydroxy-5Beta-Cholestan-3-One |  Bundle sheath mitochondria | - | LOC103630432 [GRMZM2G059285] | -
7alpha,12alpha-Dihydroxy-5beta-cholestan-3-one NADP+ delta4-oxidoreductase | NADP + 7Alpha,12Alpha-Dihydroxy-5Beta-Cholestan-3-One <-> H+ + NADPH + 4-Cholesten-7Alpha,12Alpha-Diol-3-One |  Bundle sheath mitochondria | - | LOC103630432 [GRMZM2G059285] | -
3alpha,7alpha,12alpha-Trihydroxy-5beta-cholestane NAD+ oxidoreductase (B-specific) | NAD + 3Alpha,7Alpha,12Alpha-Trihydroxy-5Beta-Cholestane <-> H+ + NADH + 7Alpha,12Alpha-Dihydroxy-5Beta-Cholestan-3-One |  Bundle sheath plastid | - | LOC103630432 [GRMZM2G059285] | -
7alpha,12alpha-Dihydroxy-5beta-cholestan-3-one NADP+ delta4-oxidoreductase | NADP + 7Alpha,12Alpha-Dihydroxy-5Beta-Cholestan-3-One <-> H+ + NADPH + 4-Cholesten-7Alpha,12Alpha-Diol-3-One |  Bundle sheath plastid | - | LOC103630432 [GRMZM2G059285] | -
3alpha,7alpha,12alpha-Trihydroxy-5beta-cholestane NAD+ oxidoreductase (B-specific) | NAD + 3Alpha,7Alpha,12Alpha-Trihydroxy-5Beta-Cholestane <-> H+ + NADH + 7Alpha,12Alpha-Dihydroxy-5Beta-Cholestan-3-One |  Bundle Sheath Peroxisome | - | LOC103630432 [GRMZM2G059285] | -
7alpha,12alpha-Dihydroxy-5beta-cholestan-3-one NADP+ delta4-oxidoreductase | NADP + 7Alpha,12Alpha-Dihydroxy-5Beta-Cholestan-3-One <-> H+ + NADPH + 4-Cholesten-7Alpha,12Alpha-Diol-3-One |  Bundle Sheath Peroxisome | - | LOC103630432 [GRMZM2G059285] | -
3alpha,7alpha,12alpha-Trihydroxy-5beta-cholestane NAD+ oxidoreductase (B-specific) | NAD + 3Alpha,7Alpha,12Alpha-Trihydroxy-5Beta-Cholestane <-> H+ + NADH + 7Alpha,12Alpha-Dihydroxy-5Beta-Cholestan-3-One |  Mesophyll mitochondria | - | LOC103630432 [GRMZM2G059285] | -
7alpha,12alpha-Dihydroxy-5beta-cholestan-3-one NADP+ delta4-oxidoreductase | NADP + 7Alpha,12Alpha-Dihydroxy-5Beta-Cholestan-3-One <-> H+ + NADPH + 4-Cholesten-7Alpha,12Alpha-Diol-3-One |  Mesophyll mitochondria | - | LOC103630432 [GRMZM2G059285] | -
3alpha,7alpha,12alpha-Trihydroxy-5beta-cholestane NAD+ oxidoreductase (B-specific) | NAD + 3Alpha,7Alpha,12Alpha-Trihydroxy-5Beta-Cholestane <-> NADH + H+ + 7Alpha,12Alpha-Dihydroxy-5Beta-Cholestan-3-One |  Mesophyll plastid | - | LOC103630432 [GRMZM2G059285] | -
7alpha,12alpha-Dihydroxy-5beta-cholestan-3-one NADP+ delta4-oxidoreductase | NADP + 7Alpha,12Alpha-Dihydroxy-5Beta-Cholestan-3-One <-> H+ + NADPH + 4-Cholesten-7Alpha,12Alpha-Diol-3-One |  Mesophyll plastid | - | LOC103630432 [GRMZM2G059285] | -